Pentose phosphate pathway in an organism or community that the file does not name
Subsystem of HNC47_without_fbc (Kange2014/dGSMEF), a genome-scale metabolic model of an organism or community that the file does not name. It holds 12 reactions and 14 genes.
The model file names no subsystems; reactions are grouped by the subsystem or pathway that their identifiers have in BiGG, VMH, KEGG or MetaCyc, so a group may be only a fragment of its pathway.

- NADP+ + D-Glucose 6-phosphate ⇌ NADPH + 6-phospho-D-glucono-1,5-lactone + H+ in the cytosol. Glucose 6-phosphate dehydrogenase (EC 1.1.1.363, 1.1.1.49), encoded by HNC47_01850.
- H2O + 6-phospho-D-glucono-1,5-lactone → 6-Phospho-D-gluconate + H+ in the cytosol. 6-phosphogluconolactonase (EC 3.1.1.31), encoded by HNC47_01171.
- 6-Phospho-D-gluconate → 2-Dehydro-3-deoxy-D-gluconate 6-phosphate + H2O in the cytosol. 6-phosphogluconate dehydratase (EC 4.2.1.12), encoded by HNC47_01849.
- 2-Dehydro-3-deoxy-D-gluconate 6-phosphate → Pyruvate + Glyceraldehyde 3-phosphate in the cytosol. 2-dehydro-3-deoxy-phosphogluconate aldolase (EC 4.1.2.14, 4.1.2.55), encoded by HNC47_01848.
- Sedoheptulose 7-phosphate + Glyceraldehyde 3-phosphate ⇌ D-Erythrose 4-phosphate + D-Fructose 6-phosphate in the cytosol. Transaldolase (EC 2.2.1.2), encoded by HNC47_02383 or HNC47_00008.
- Sedoheptulose 1,7-bisphosphate ⇌ D-Erythrose 4-phosphate + Dihydroxyacetone phosphate in the cytosol. Sedoheptulose 1,7-bisphosphate D-glyceraldehyde-3-phosphate-lyase (EC 4.1.2, 4.1.2.13), encoded by HNC47_02816.
- D-Xylulose 5-phosphate + D-Erythrose 4-phosphate ⇌ D-Fructose 6-phosphate + Glyceraldehyde 3-phosphate in the cytosol. Transketolase (EC 2.2.1.1), encoded by HNC47_02384.
- D-Xylulose 5-phosphate + Alpha-D-Ribose 5-phosphate ⇌ Glyceraldehyde 3-phosphate + Sedoheptulose 7-phosphate in the cytosol. Transketolase (EC 2.2.1.1), encoded by HNC47_02384.
- ATP + Sedoheptulose 7-phosphate → H+ + ADP + Sedoheptulose 1,7-bisphosphate in the cytosol. Phosphofructokinase (s7p) (EC 2.7.1, 2.7.1.11), encoded by HNC47_03893.
- NADP+ + 6-Phospho-D-gluconate → CO2 + D-Ribulose 5-phosphate + NADPH in the cytosol. Phosphogluconate dehydrogenase (EC 1.1.1.351, 1.1.1.44), encoded by HNC47_01966.
- D-Ribulose 5-phosphate ⇌ D-Xylulose 5-phosphate in the cytosol. Ribulose 5-phosphate 3-epimerase (EC 5.1.3.1), encoded by HNC47_04296 or HNC47_03293.
- Alpha-D-Ribose 5-phosphate ⇌ D-Ribulose 5-phosphate in the cytosol. Ribose-5-phosphate isomerase (EC 5.3.1.6), encoded by HNC47_02805 or HNC47_04084.

Genes: HNC47_01848, HNC47_01849, HNC47_02816, HNC47_01850, HNC47_01966, HNC47_03893, HNC47_04296, HNC47_03293, HNC47_02805, HNC47_04084, HNC47_02383, HNC47_00008, HNC47_02384, HNC47_01171